Treponema pallidum subsp. pallidum str. Nichols (ModelSEED/ProjectNotebooks): Pantothenate and CoA biosynthesis
Organism: Treponema pallidum subsp. pallidum str. Nichols
7 reactions and 5 genes.
The model file names no subsystems; reactions are grouped by the subsystem or pathway that their identifiers have in BiGG, VMH, KEGG or MetaCyc, so a group may be only a fragment of its pathway.

reaction | equation | compartment | EC | gene rule | PMID
rxn12510: ATP:pantothenate 4'-phosphotransferase | ATP + PAN ⇌ 4-phosphopantothenate + ADP | cytosol | 2.7.1.33 | peg_430 | -
rxn12512: (R)-4'-Phosphopantothenate:L-cysteine ligase | 4-phosphopantothenate + ATP + L-Cysteine → PPi + (R)-4'-Phosphopantothenoyl-L-cysteine + AMP | cytosol | 6.3.2.5, 6.3.2.51 | GAP | -
rxn02341: N-[(R)-4'-Phosphopantothenoyl]-L-cysteine carboxy-lyase | (R)-4'-Phosphopantothenoyl-L-cysteine + H+ → Phosphopantetheine + CO2 | cytosol | 4.1.1.36 | GAP | -
rxn06022: [Acyl-carrier-protein] 4'-pantetheine-phosphohydrolase | ACP + H2O ⇌ Phosphopantetheine + apo-ACP | cytosol | 3.1.4.14 | GAP | -
rxn02175: ATP:pantetheine-4'-phosphate adenylyltransferase | ATP + Phosphopantetheine ⇌ PPi + Dephospho-CoA | cytosol | 2.7.7.3 | peg_283 | -
rxn00100: ATP:dephospho-CoA 3'-phosphotransferase | ATP + Dephospho-CoA → CoA + ADP | cytosol | 2.7.1.24 | peg_296 | -
rxn06023: CoA:apo-[acyl-carrier-protein] pantetheinephosphotransferase | CoA + apo-ACP ⇌ ACP + Adenosine 3-5-bisphosphate | cytosol | 2.7.8.-, 2.7.8.7 | peg_823 | -